One subsystem of DS_GAPFILLED (AmDeep/Metabolic-Modelling-Project), a genome-scale metabolic model of an organism or community that the file does not name: 5 reactions.
The model file names no subsystems; reactions are grouped by the subsystem or pathway that their identifiers have in BiGG, VMH, KEGG or MetaCyc, so a group may be only a fragment of its pathway.

- H2O + PPi <=> 2 Phosphate + H+ in the cytosol. diphosphate phosphohydrolase (EC 3.6.1.1), no gene assigned.
- H2O + PPi <=> 2 Phosphate + H+ in the d0. diphosphate phosphohydrolase_d0 (EC 3.6.1.1), no gene assigned.
- H2O + PPi <=> 2 Phosphate + H+ in the g0. diphosphate phosphohydrolase_g0 (EC 3.6.1.1), no gene assigned.
- H2O + PPi <=> 2 Phosphate + H+ in the v0. diphosphate phosphohydrolase_v0 (EC 3.6.1.1), no gene assigned.
- H2O + PPi <=> 2 Phosphate + H+ in the compartment w0. diphosphate phosphohydrolase_w0 (EC 3.6.1.1), no gene assigned.

Subsystem: (aminomethyl)phosphonate degradation